Purine metabolism in Francisella philomiragia subsp. philomiragia (strain ATCC 25017)
Subsystem of Path2Models BMID000000140959, a genome-scale metabolic model of Francisella philomiragia subsp. philomiragia (strain ATCC 25017). It holds 69 reactions and 48 genes.
The model assigns no subsystems; reactions are grouped by the KEGG pathway of their KEGG reaction, so a group may be only a fragment of its pathway. Arrows are two-way because the pipeline did not curate directions.

1. ATP:pyruvate 2-O-phosphotransferase (MNXR4545_i), EC 2.7.1.40
   pyruvate + ATP <=> H(+) + ADP + phosphoenolpyruvate  (intracellular)
   Genes: Fphi_1358 or Fphi_0549
   KEGG R00200

2. GTP:pyruvate 2-O-phosphotransferase (MNXR59149_i), EC 2.7.1.40
   H(+) + pyruvate + GTP <=> H(+) + GDP(2-) + phosphoenolpyruvate  (intracellular)
   Genes: Fphi_1358 or Fphi_0549
   KEGG R00430

3. 2'-Deoxyguanosine 5'-diphosphate:oxidized-thioredoxin 2'-oxidoreductase (MNXR55888_i), EC 1.17.4.1
   thioredoxin + GDP(2-) <=> thioredoxin disulfide + H2O + dGDP  (intracellular)
   Genes: Fphi_1617 or Fphi_1619
   KEGG R02019

4. ATP:dGMP phosphotransferase (MNXR55214_i), EC 2.7.4.12, 2.7.4.8
   dGDP + ADP <=> ATP + dGMP(2-)  (intracellular)
   Genes: Fphi_1850
   KEGG R02090

5. 2'-Deoxyguanosine 5'-triphosphate diphosphohydrolase (MNXR3894_i), EC 3.5.4.25, 3.6.1.-, 3.6.1.19, 3.6.1.23, 3.6.1.55, 3.6.1.56
   H2O + dGTP(3-) <=> H(+) + diphosphate(3-) + dGMP(2-)  (intracellular)
   Genes: Fphi_1207
   KEGG R01855

6. 5-phosphoribosylamine:diphosphate phospho-alpha-D-ribosyltransferase (glutamate-amidating) (MNXR55597_i), EC 2.4.2.14
   H2O + L-glutamine zwitterion + 5-phosphoribosyl diphosphate <=> diphosphate(3-) + 5-phosphonato-D-ribosylaminium(1-) + L-glutamate  (intracellular)
   Genes: Fphi_0904
   KEGG R01072

7. Xanthosine-5'-phosphate:L-glutamine amido-ligase (AMP-forming) (MNXR32727_i), EC 6.3.4.1, 6.3.5.2
   H2O + 5'-xanthylate(2-) + ATP + L-glutamine zwitterion <=> 2 H(+) + diphosphate(3-) + GMP(3-) + AMP + L-glutamate  (intracellular)
   Genes: Fphi_1717
   KEGG R01231

8. 5'-Phosphoribosylformylglycinamide:L-glutamine amido-ligase (ADP-forming) (MNXR55855_i), EC 6.3.5.3
   H2O + ATP + L-glutamine zwitterion + N(2)-formyl-N(1)-(5-phospho-D-ribosyl)glycinamide(2-) <=> H(+) + 2-(Formamido)-N1-(5-prime-phosphoribosyl)acetamidine + ADP + L-glutamate + phosphate  (intracellular)
   Genes: Fphi_0905
   KEGG R04463

9. 2-(Formamido)-N1-(5-phosphoribosyl)acetamidine cyclo-ligase (ADP-forming) (MNXR55853_i), EC 6.3.3.1
   H(+) + ATP + 2-(Formamido)-N1-(5-prime-phosphoribosyl)acetamidine <=> H(+) + 5-amino-1-(5-phosphonato-D-ribosyl)imidazol-3-ium + ADP + phosphate  (intracellular)
   Genes: Fphi_0419
   KEGG R04208

10. 5-amino-1-(5-phospho-D-ribosyl)imidazole:carbon-dioxide ligase (ADP-forming) (MNXR590_i), EC 6.3.4.18
   2 H(+) + 5-carboxylatoamino-1-(5-O-phosphonato-D-ribosyl)imidazole(3-) + ADP + phosphate <=> ATP + 5-amino-1-(5-phosphonato-D-ribosyl)imidazol-3-ium + bicarbonate  (intracellular)
   Genes: Fphi_0414
   KEGG R07404

11. Xanthosine-5'-phosphate:ammonia ligase (AMP-forming) (MNXR2788_i), EC 6.3.4.1, 6.3.5.2
   2 H(+) + diphosphate(3-) + GMP(3-) + AMP <=> NH4(+) + 5'-xanthylate(2-) + ATP  (intracellular)
   Genes: Fphi_1717
   KEGG R01230

12. Guanine aminohydrolase (MNXR2844_i), EC 3.5.4.3
   H(+) + H2O + guanine <=> NH4(+) + 9H-xanthine  (intracellular)
   Genes: Fphi_1291
   KEGG R01676

13. Xanthosine:orthophosphate ribosyltransferase (MNXR4528_i), EC 2.4.2.-, 2.4.2.1
   9H-xanthine + alpha-D-ribose 1-phosphate(2-) <=> xanthosine + phosphate  (intracellular)
   Genes: Fphi_0152
   KEGG R02297

14. XMP:pyrophosphate phosphoribosyltransferase (MNXR56050_i), EC 2.4.2.22, 2.4.2.8
   9H-xanthine + 5-phosphoribosyl diphosphate <=> diphosphate(3-) + 5'-xanthylate(2-)  (intracellular)
   Genes: Fphi_0646
   KEGG R02142

15. ATP:polynucleotide adenylyltransferase (MNXR59150_i), EC 2.7.7.19, 2.7.7.48, 2.7.7.6
   ATP + A 3'-phosphopolynucleotide <=> diphosphate(3-) + A 3'-phosphopolynucleotide  (intracellular)
   Genes: Fphi_0228 or Fphi_0563 or Fphi_1046 or Fphi_1047 or Fphi_1276
   KEGG R00435

16. polyribonucleotide:phosphate adenylyltransferase (MNXR59152_i), EC 2.7.7.8
   A 3'-phosphopolynucleotide + phosphate <=> A 3'-phosphopolynucleotide + ADP  (intracellular)
   Genes: Fphi_0232
   KEGG R00437

17. polyribonucleotide:phosphate guanylyltransferase (MNXR59154_i), EC 2.7.7.8
   A 3'-phosphopolynucleotide + phosphate <=> GDP(2-) + A 3'-phosphopolynucleotide  (intracellular)
   Genes: Fphi_0232
   KEGG R00439

18. GTP:RNA guanylyltransferase (DNA-directed) (MNXR59156_i), EC 2.7.7.48, 2.7.7.6
   A 3'-phosphopolynucleotide + GTP <=> diphosphate(3-) + A 3'-phosphopolynucleotide  (intracellular)
   Genes: Fphi_0228 or Fphi_0563 or Fphi_1046 or Fphi_1047 or Fphi_1276
   KEGG R00441

19. Deoxyadenosine 5'-triphosphate:DNA deoxynucleotidyltransferase (DNA-directed) (MNXR14582_i), EC 2.7.7.7
   diphosphate(3-) + DNA <=> dATP + DNA  (intracellular)
   Genes: Fphi_0286 or Fphi_0349 or Fphi_0618 or Fphi_0651 or Fphi_0659 or Fphi_0843 or Fphi_1013 or Fphi_1632
   KEGG R00375

20. ATP:dADP phosphotransferase (MNXR55765_i), EC 2.7.4.6
   ATP + dADP <=> dATP + ADP  (intracellular)
   Genes: Fphi_0549 or Fphi_1358
   KEGG R01137

21. dATP:pyruvate 2-O-phosphotransferase (MNXR59224_i), EC 2.7.1.40
   pyruvate + dATP <=> H(+) + dADP + phosphoenolpyruvate  (intracellular)
   Genes: Fphi_1358 or Fphi_0549
   KEGG R01138

22. 2'-Deoxyadenosine 5'-diphosphate:oxidized-thioredoxin 2'-oxidoreductase (MNXR55886_i), EC 1.17.4.1
   thioredoxin + ADP <=> thioredoxin disulfide + H2O + dADP  (intracellular)
   Genes: Fphi_1617 or Fphi_1619
   KEGG R02017

23. ATP:dAMP phosphotransferase (MNXR55198_i), EC 2.7.4.11, 2.7.4.3
   dADP + ADP <=> ATP + dAMP  (intracellular)
   Genes: Fphi_0011
   KEGG R01547

24. dGTP:pyruvate 2-O-phosphotransferase (MNXR59293_i), EC 2.7.1.40
   pyruvate + dGTP(3-) <=> H(+) + dGDP + phosphoenolpyruvate  (intracellular)
   Genes: Fphi_1358 or Fphi_0549
   KEGG R01858

25. ATP:dGDP phosphotransferase (MNXR55762_i), EC 2.7.4.6
   H(+) + ATP + dGDP <=> dGTP(3-) + ADP  (intracellular)
   Genes: Fphi_0549 or Fphi_1358
   KEGG R01857

26. Deoxyguanosine 5'-triphosphate:DNA deoxynucleotidyltransferase (DNA-directed) (MNXR14583_i), EC 2.7.7.7
   diphosphate(3-) + DNA <=> dGTP(3-) + DNA  (intracellular)
   Genes: Fphi_0286 or Fphi_0349 or Fphi_0618 or Fphi_0651 or Fphi_0659 or Fphi_0843 or Fphi_1013 or Fphi_1632
   KEGG R00376

27. dGTP triphosphohydrolase (MNXR3905_i), EC 3.1.5.1
   H2O + dGTP(3-) <=> H(+) + triphosphate(4-) + 2'-deoxyguanosine  (intracellular)
   Genes: Fphi_0205
   KEGG R01856

28. Deoxyguanosine:orthophosphate ribosyltransferase (MNXR4525_i), EC 2.4.2.1, 2.4.2.4
   guanine + 2-deoxy-alpha-D-ribose 1-phosphate(2-) <=> 2'-deoxyguanosine + phosphate  (intracellular)
   Genes: Fphi_0152
   KEGG R01969

29. AMP:diphosphate phospho-D-ribosyltransferase (MNXR54984_i), EC 2.4.2.7, 2.4.2.8
   adenine + 5-phosphoribosyl diphosphate <=> diphosphate(3-) + AMP  (intracellular)
   Genes: Fphi_0975
   KEGG R00190

30. IMP:diphosphate phospho-D-ribosyltransferase (MNXR55640_i), EC 2.4.2.8
   hypoxanthine + 5-phosphoribosyl diphosphate <=> diphosphate(3-) + IMP(2-)  (intracellular)
   Genes: Fphi_0646
   KEGG R01132

31. IMP:L-aspartate ligase (GDP-forming) (MNXR54990_i), EC 6.3.4.4
   H(+) + IMP(2-) + L-aspartate(1-) + GTP <=> 2 H(+) + GDP(2-) + N(6)-(1,2-dicarboxylatoethyl)-AMP(4-) + phosphate  (intracellular)
   Genes: Fphi_0647
   KEGG R01135

32. N6-(1,2-dicarboxyethyl)AMP AMP-lyase (fumarate-forming) (MNXR514_i), EC 4.3.2.2
   AMP + fumarate(2-) <=> N(6)-(1,2-dicarboxylatoethyl)-AMP(4-)  (intracellular)
   Genes: Fphi_0911
   KEGG R01083

33. ATP:GMP phosphotransferase (MNXR55568_i), EC 2.7.4.8
   H(+) + GMP(3-) + ATP <=> GDP(2-) + ADP  (intracellular)
   Genes: Fphi_1850
   KEGG R00332

34. guanosine-3',5'-bis(diphosphate) 3'-diphosphohydrolase (MNXR55843_i), EC 3.1.7.2
   H(+) + guanosine 3',5'-bis(diphosphate) + H2O <=> diphosphate(3-) + GDP(2-)  (intracellular)
   Genes: Fphi_1489
   KEGG R00336

35. ATP:GDP phosphotransferase (MNXR55757_i), EC 2.7.4.6, 2.7.4.8
   H(+) + GTP + ADP <=> ATP + GDP(2-)  (intracellular)
   Genes: Fphi_0549 or Fphi_1358
   KEGG R00330

36. GMP:diphosphate 5-phospho-alpha-D-ribosyltransferase (MNXR55611_i), EC 2.4.2.22, 2.4.2.7, 2.4.2.8
   guanine + 5-phosphoribosyl diphosphate <=> diphosphate(3-) + GMP(3-)  (intracellular)
   Genes: Fphi_0646 or Fphi_0975
   KEGG R01229

37. GTP diphosphohydrolase (diphosphate-forming) (MNXR3897_i), EC 3.5.4.25, 3.6.1.19, 3.6.1.55, 3.6.1.8, 3.6.1.9
   H2O + GTP <=> H(+) + diphosphate(3-) + GMP(3-)  (intracellular)
   Genes: Fphi_1207
   KEGG R00426

38. Inosine 5'-triphosphate pyrophosphohydrolase (MNXR3904_i), EC 3.6.1.-, 3.6.1.19, 3.6.1.8
   H2O + ITP(3-) <=> H(+) + diphosphate(3-) + IMP(2-)  (intracellular)
   Genes: Fphi_1207
   KEGG R00720

39. IMP:NAD+ oxidoreductase (MNXR3100_i), EC 1.1.1.205
   H(+) + NADH(2-) + 5'-xanthylate(2-) <=> IMP(2-) + H2O + NAD(+)  (intracellular)
   Genes: Fphi_0160
   KEGG R01130

40. IMP 1,2-hydrolase (decyclizing) (MNXR3099_i), EC 2.1.2.3, 3.5.4.10
   IMP(2-) + H2O <=> 5-formamido-1-(5-phospho-D-ribosyl)imidazole-4-carboxamide(2-)  (intracellular)
   Genes: Fphi_0648
   KEGG R01127

41. 10-Formyltetrahydrofolate:5'-phosphoribosyl-5-amino-4-imidazolecarboxamide formyltransferase (MNXR588_i), EC 2.1.2.3
   10-formyltetrahydrofolate(2-) + 5-amino-1-(5-phospho-D-ribosyl)imidazole-4-carboxamide(2-) <=> 5-formamido-1-(5-phospho-D-ribosyl)imidazole-4-carboxamide(2-) + (6S)-5,6,7,8-tetrahydrofolate  (intracellular)
   Genes: Fphi_0648 or Fphi_0417 or Fphi_0863
   KEGG R04560

42. 5-formaminoimidazole-4-carboxamide-1-beta-D-ribofuranosyl 5'-monophosphate synthetase (MNXR589_i), EC 6.3.4.-
   ATP + 5-amino-1-(5-phospho-D-ribosyl)imidazole-4-carboxamide(2-) + formate <=> 5-formamido-1-(5-phospho-D-ribosyl)imidazole-4-carboxamide(2-) + ADP + phosphate  (intracellular)
   Genes: Fphi_0648
   KEGG R06975

43. 10-Formyltetrahydrofolate:5'-phosphoribosylglycinamide formyltransferase (MNXR2551_i), EC 2.1.2.2
   H(+) + N(2)-formyl-N(1)-(5-phospho-D-ribosyl)glycinamide(2-) + (6S)-5,6,7,8-tetrahydrofolate <=> 10-formyltetrahydrofolate(2-) + N(1)-(5-phospho-D-ribosyl)glycinamide(1-)  (intracellular)
   Genes: Fphi_0417 or Fphi_0863 or Fphi_0648
   KEGG R04325

44. 5-Phospho-D-ribosylamine:glycine ligase (ADP-forming) (MNXR4421_i), EC 6.3.4.13
   H(+) + N(1)-(5-phospho-D-ribosyl)glycinamide(1-) + ADP + phosphate <=> glycine + ATP + 5-phosphonato-D-ribosylaminium(1-)  (intracellular)
   Genes: Fphi_0418
   KEGG R04144

45. 5'-Inosinate phosphoribohydrolase (MNXR56494_i), EC 3.2.2.12
   hypoxanthine + D-ribose 5-phosphate <=> IMP(2-) + H2O  (intracellular)
   Genes: Fphi_0646
   KEGG R01128

46. XTP pyrophosphohydrolase (MNXR3896_i), EC 3.6.1.-, 3.6.1.19
   H(+) + diphosphate(3-) + 5'-xanthylate(2-) <=> XTP(3-) + H2O  (intracellular)
   Genes: Fphi_1207
   KEGG R02720

47. 2'-Deoxyinosine-5'-triphosphate pyrophosphohydrolase (MNXR55792_i), EC 3.6.1.-, 3.6.1.19
   dITP + H2O <=> H(+) + diphosphate(3-) + dIMP  (intracellular)
   Genes: Fphi_1207
   KEGG R03531

48. 1-(5'-Phosphoribosyl)-5-amino-4-imidazolecarboxamide:pyrophosphate phosphoribosyltransferase (MNXR54985_i), EC 2.4.2.7
   5-phosphoribosyl diphosphate + 5-amino-4-imidazolecarboxyamide <=> diphosphate(3-) + 5-amino-1-(5-phospho-D-ribosyl)imidazole-4-carboxamide(2-)  (intracellular)
   Genes: Fphi_0975
   KEGG R04378

49. 1-(5'-Phosphoribosyl)-5-amino-4-(N-succinocarboxamide)-imidazole AMP-lyase (MNXR515_i), EC 4.3.2.2
   (2S)-2-[5-amino-1-(5-O-phosphonato-beta-D-ribosyl)imidazole-4-carboxamido]succinate <=> 5-amino-1-(5-phospho-D-ribosyl)imidazole-4-carboxamide(2-) + fumarate(2-)  (intracellular)
   Genes: Fphi_0911
   KEGG R04559

50. ATP:D-ribose-5-phosphate diphosphotransferase (MNXR55861_i), EC 2.7.6.1
   H(+) + AMP + 5-phosphoribosyl diphosphate <=> ATP + D-ribose 5-phosphate  (intracellular)
   Genes: Fphi_1579
   KEGG R01049

51. D-Ribose 1,5-phosphomutase (MNXR55844_i), EC 5.4.2.2, 5.4.2.7
   alpha-D-ribose 1-phosphate(2-) <=> D-ribose 5-phosphate  (intracellular)
   Genes: Fphi_1015 or Fphi_0327
   KEGG R01057

52. 1-(5-Phosphoribosyl)-5-amino-4-carboxyimidazole:L-aspartate ligase (ADP-forming) (MNXR4425_i), EC 6.3.2.6
   H(+) + (2S)-2-[5-amino-1-(5-O-phosphonato-beta-D-ribosyl)imidazole-4-carboxamido]succinate + ADP + phosphate <=> ATP + L-aspartate(1-) + 5-amino-1-(5-phosphonato-D-ribosyl)imidazole-4-carboxylate  (intracellular)
   Genes: Fphi_0418
   KEGG R04591

53. 5-carboxyamino-1-(5-phospho-D-ribosyl)imidazole carboxymutase (MNXR591_i), EC 5.4.99.18
   5-amino-1-(5-phosphonato-D-ribosyl)imidazole-4-carboxylate <=> 5-carboxylatoamino-1-(5-O-phosphonato-D-ribosyl)imidazole(3-)  (intracellular)
   Genes: Fphi_0416
   KEGG R07405

54. ATP:ADP phosphatransferase (MNXR883_i), EC 2.4.2.12, 2.7.4.6, 3.6.4.10
   ATP + ADP <=> ATP + ADP  (intracellular)
   Genes: Fphi_0549 or Fphi_1358
   KEGG R00124

55. ATP:AMP phosphotransferase (MNXR479_i), EC 2.7.4.3
   AMP + ATP <=> 2 ADP  (intracellular)
   Genes: Fphi_0011
   KEGG R00127

56. Deoxyinosine:orthophosphate ribosyltransferase (MNXR4527_i), EC 2.4.2.1, 2.4.2.4
   hypoxanthine + 2-deoxy-alpha-D-ribose 1-phosphate(2-) <=> phosphate + 2'-deoxyinosine  (intracellular)
   Genes: Fphi_0152
   KEGG R02748

57. ATP:IDP phosphotransferase (MNXR55766_i), EC 2.7.4.6
   H(+) + ATP + IDP <=> ITP(3-) + ADP  (intracellular)
   Genes: Fphi_0549
   KEGG R00722

58. Adenosine:phosphate alpha-D-ribosyltransferase (MNXR4522_i), EC 2.4.2.1, 2.4.2.28
   adenosine + phosphate <=> adenine + alpha-D-ribose 1-phosphate(2-)  (intracellular)
   Genes: Fphi_0152
   KEGG R01561

59. Deoxyadenosine:orthophosphate ribosyltransferase (MNXR4523_i), EC 2.4.2.1, 2.4.2.4
   adenine + 2-deoxy-alpha-D-ribose 1-phosphate(2-) <=> 2'-deoxyadenosine + phosphate  (intracellular)
   Genes: Fphi_0152
   KEGG R02557

60. Adenosine ribohydrolase (MNXR56080_i), EC 3.2.2.1, 3.2.2.7, 3.2.2.8
   H2O + adenosine <=> adenine + beta-D-ribose  (intracellular)
   Genes: Fphi_0152
   KEGG R01245

61. inosine:phosphate alpha-D-ribosyltransferase (MNXR4526_i), EC 2.4.2.1, 2.4.2.15, 2.4.2.44
   hypoxanthine + alpha-D-ribose 1-phosphate(2-) <=> inosine + phosphate  (intracellular)
   Genes: Fphi_0152
   KEGG R01863

62. guanosine:phosphate alpha-D-ribosyltransferase (MNXR4524_i), EC 2.4.2.1, 2.4.2.15
   guanine + alpha-D-ribose 1-phosphate(2-) <=> guanosine + phosphate  (intracellular)
   Genes: Fphi_0152
   KEGG R02147

63. 5-hydroxyisourate amidohydrolase (MNXR8375_i), EC 3.5.2.17
   H(+) + 5-hydroxy-2-oxo-4-ureido-2,5-dihydro-1H-imidazole-5-carboxylate <=> 5-hydroxyisouric acid + H2O  (intracellular)
   Genes: Fphi_1329
   KEGG R06601

64. guanosine 3'-diphosphate 5'-triphosphate 5'-phosphohydrolase (MNXR55609_i), EC 3.6.1.11, 3.6.1.40
   2 H(+) + guanosine 3',5'-bis(diphosphate) + phosphate <=> H(+) + guanosine 3'-diphosphate 5'-triphosphate + H2O  (intracellular)
   Genes: Fphi_1273
   KEGG R03409

65. ATP:GTP 3'-diphosphotransferase (MNXR55610_i), EC 2.7.6.5
   H(+) + AMP + guanosine 3'-diphosphate 5'-triphosphate <=> ATP + GTP  (intracellular)
   Genes: Fphi_1125
   KEGG R00429

66. P1,P4-bis(5'-adenosyl)-tetraphosphate nucleotidebisphosphohydrolase (MNXR734_i), EC 3.6.1.41
   2 H(+) + 2 ADP <=> P(1),P(4)-bis(5'-adenosyl) tetraphosphate(4-) + H2O  (intracellular)
   Genes: Fphi_0276
   KEGG R00125

67. 2',3'-Cyclic GMP 3'-nucleotidohydrolase (MNXR37_i), EC 3.1.4.16
   H2O + 2',3'-cyclic GMP <=> H(+) + 3'-GMP  (intracellular)
   Genes: Fphi_0128
   KEGG R05135

68. 2',3'-Cyclic AMP 3'-nucleotidohydrolase (MNXR36_i), EC 3.1.4.16
   H2O + 2',3'-cyclic AMP <=> H(+) + 3'-AMP  (intracellular)
   Genes: Fphi_0128
   KEGG R03537

69. ATP:dIDP phosphotransferase (MNXR55758_i), EC 2.7.4.6
   dIDP + ATP <=> dITP + ADP  (intracellular)
   Genes: Fphi_0549
   KEGG R03530

Genes: Fphi_1358, Fphi_0549, Fphi_1579, Fphi_1015, Fphi_0327, Fphi_1617, Fphi_1619, Fphi_0904, Fphi_0418, Fphi_0417, Fphi_0863, Fphi_0648, Fphi_0419, Fphi_0911, Fphi_0232, Fphi_0228, Fphi_0563, Fphi_1046, Fphi_1047, Fphi_1276, Fphi_0286, Fphi_0349, Fphi_0618, Fphi_0651, Fphi_0659, Fphi_0843, Fphi_1013, Fphi_1632, Fphi_0011, Fphi_0647, Fphi_0975, Fphi_0152, Fphi_0160, Fphi_1717, Fphi_0646, Fphi_1850, Fphi_1291, Fphi_1329, Fphi_1489, Fphi_1273, Fphi_1125, Fphi_0276, Fphi_0905, Fphi_1207, Fphi_0128, Fphi_0205, Fphi_0414, Fphi_0416